1408268.58 (emmamglass/Bacterial_Pathogens_GENRE_Database): Fatty Acid Degradation
Organism: Corynebacterium ulcerans FRC58
8 reactions and 9 genes.
The model file names no subsystems; reactions are grouped by the subsystem or pathway that their identifiers have in BiGG, VMH, KEGG or MetaCyc, so a group may be only a fragment of its pathway.
The model names genes by KEGG entries, such as boz:DBV39_08730. These are probably homologs, not this organism's own genes.

1. Butanoyl-CoA:oxygen 2-oxidoreductase, EC 1.3.3.6, 1.3.8.1, 1.3.99.-
   Butyryl-CoA + FAD <=> Crotonyl-CoA + FADH2  (cytosol)
   Genes: boz:DBV39_08730 or fnu:FN1424

2. Probable Enoyl-Coa Hydratase/Isomerase, EC 4.2.1.-, 4.2.1.17, 4.2.1.55
   H2O + Crotonyl-CoA <=> (S)-3-Hydroxybutyryl-CoA  (cytosol)
   Genes: cuq:Cul210931_0734 or dex:HWD60_13890 or cun:Cul210932_0688

3. Long-Chain-3-Hydroxyacyl-Coa Dehydrogenase, EC 1.1.1.211, 1.1.1.35
   NAD + (S)-3-Hydroxybutyryl-CoA <=> Acetoacetyl-CoA + NADH + H+  (cytosol)
   Genes: cbw:RR42_s3042

4. Lauroyl-CoA:(acceptor) 2,3-oxidoreductase, EC 1.3.3.6, 1.3.99.-, 1.3.99.13
   (2E)-Dodecenoyl-CoA + FADH2 => Lauroyl-CoA + FAD  (cytosol)
   Genes: boz:DBV39_08730

5. Octanoyl-CoA:oxygen 2-oxidoreductase, EC 1.3.3.6, 1.3.99.-, 1.3.99.13
   (2E)-Octenoyl-CoA + FADH2 => Octanoyl-CoA + FAD  (cytosol)
   Genes: boz:DBV39_08730

6. Decanoyl-CoA:(acceptor) 2,3-oxidoreductase, EC 1.3.3.6, 1.3.99.-, 1.3.99.13
   (2E)-Decenoyl-CoA + FADH2 => Decanoyl-CoA + FAD  (cytosol)
   Genes: boz:DBV39_08730

7. primary_alcohol:NAD+ oxidoreductase, EC 1.1.1.1, 1.1.1.71
   1-Alcohol + NAD <=> NADH + H+ + RCHO  (cytosol)
   Genes: nzo:SAMEA4504057_0298 or cuz:Cul05146_2087

8. Long-chain-fatty-acid:[acyl-carrier-protein] ligase (AMP-forming), EC 6.2.1.20
   Higher fatty acid + ATP + ACP <=> PPi + AMP + H+ + Acyl-[acyl-carrier protein]  (cytosol)
   Genes: sld:T261_7593